S31_minglc_871_04-11-2021 (andreas-wagner-uzh/community-assembly-2022): Vitamin B6 metabolism
Organism: an organism or community that the file does not name
5 reactions.
The model file names no subsystems; reactions are grouped by the subsystem or pathway that their identifiers have in BiGG, VMH, KEGG or MetaCyc, so a group may be only a fragment of its pathway.

- 2-Oxoglutarate + pydam <=> glu-D + pydx in the cytosol. pyridoxamine:2-oxoglutarate aminotransferase, no gene assigned.
- O2 + pydxn <=> H2O2 + pydx in the cytosol. Pyridoxine:oxygen oxidoreductase (deaminating), no gene assigned.
- H2O + O2 + pyam5p => NH3 + Pyridoxal phosphate + H2O2 in the cytosol. Pyridoxamine-5'-phosphate:oxygen oxidoreductase (deaminating), no gene assigned.
- NAD + 4-(Phosphonooxy)-threonine => NADH + H+ + 2-Amino-3-oxo-4-phosphonooxybutyrate in the cytosol. NAD-dependent threonine 4-phosphate dehydrogenase, no gene assigned.
- 2-Amino-3-oxo-4-phosphonooxybutyrate => CO2 + 3-Amino-2-oxopropyl phosphate in the cytosol. rxn05116, no gene assigned.